adenosylcobalamin salvage from cobalamin in an organism or community that the file does not name
Subsystem of bin_023 (David-Lee86/min-com-choc), a genome-scale metabolic model of an organism or community that the file does not name. It holds 5 reactions.

1. RXN-19341
   2 cob(I)alamin + an [oxidized flavoprotein] + 2 H+ → 2 cob(II)alamin + a [reduced flavoprotein]  (cytosol)

2. RXN-19340
   cob(II)alamin + a → cob(II)alamin-[corrinoid adenosyltranferase]  (cytosol)

3. RXN-19334
   2 cob(II)alamin-[corrinoid adenosyltranferase] + a [reduced flavoprotein] → 2 cob(I)alamin-[corrinoid adenosyltranferase] + an [oxidized flavoprotein] + 2 H+  (cytosol)

4. ATP:cob(I)alamin Co-beta-adenosyltransferase (COBALADENOSYLTRANS-RXN)
   cob(I)alamin-[corrinoid adenosyltranferase] + ATP → adenosylcob(III)alamin-[corrinoid adenosyltranferase] + triphosphate  (cytosol)

5. RXN-19366
   adenosylcob(III)alamin-[corrinoid adenosyltranferase] → adenosylcobalamin + a  (cytosol)